Rhamnolipid Biosynthesis RL(8:0(3-OH)/14:1(3-OH,5Z)) (PW123704)

Organism: Pseudomonas aeruginosa
Category: Metabolic

Summary
Rhamnolipids (RL) consist of a fatty acyl moiety composed of a 3-(3-hydroxyalkanoyloxy)alkaloid acid (HAA) and a sugar moiety composed of one or two rhamnose sugars. Rhamnolipids function as surfactants and virulence factors and are involved in biofilm formation and cell motility. The rhamnose sugar component is produced via the dTDP-L-rhamnose biosynthetic pathway which forms dTDP-L-rhamnose from glucose 6-phosphate (G6P) in five steps. First, glucose 6-phosphate is converted into glucose 1-phosphate (G1P) via the enzyme phosphoglucomutase (AlgC). Second, glucose 1-phosphate is converted into dTDP-D-glucose via the enzyme glucose-1-phosphate thymidylyltransferase (RmlA). Third, dTDP-D-glucose is converted into dTDP-4-dehydro-6-deoxy-D-glucose via the enzyme dTDP-glucose 4,6-dehydratase (RmlB). Fourth, dTDP-4-dehydro-6-deoxy-D-glucose is converted into dTDP-4-dehydro-L-rhamnose via the enzyme dTDP-4-dehydrorhamnose 3,5-epimerase (RmlC). Fifth, dTDP-4-dehydro-L-rhamnose is converted into dTDP-L-rhamnose via the enzyme dTDP-4-dehydrorhamnose reductase (RmlD). The HAA component is synthesized from 3-hydroxyacyl-[acyl-carrier protein] diverted from fatty acid biosynthesis via the enzyme 3-(3-hydroxydecanoyloxy)decanoate synthase (RhIA). The final step in rhamnolipid biosynthesis is the formation of the glycosidic link between the rhamnose sugar component and the HAA component. This is accomplished by two rhamnosyltransferases (RhlB and RhlC) which catalyze sequential glycosyl transfer reactions to first form mono-rhamnolipids (via RhIB) and then di-rhamnolipids (via RhIC). RHlA, RHlB, and RHlC are associated with the inner membrane.

Reactions among these elements
1. 2 (3R)-3-Hydroxyacyl-[acyl-carrier protein]  + Water => HAA(8:0(3-OH)/14:1(3-OH,5Z)) + Hydrogen Ion + 2 [Acyl-carrier protein]; catalyst: Rhamnosyltransferase subunit A (rhlA)
2. Glucose 6-phosphate <=> Glucose 1-phosphate; catalyst: Phosphomannomutase/phosphoglucomutase (algC)
3. Thymidine 5'-triphosphate + Glucose 1-phosphate => dTDP-D-glucose + Pyrophosphate; catalyst: Glucose-1-phosphate thymidylyltransferase
4. dTDP-D-glucose => dTDP-4-dehydro-6-deoxy-D-glucose + Water; catalyst: dTDP-glucose 4,6-dehydratase
5. dTDP-4-dehydro-6-deoxy-D-glucose <=> dTDP-4-dehydro-β-L-rhamnose; catalyst: dTDP-4-dehydrorhamnose 3,5-epimerase (rmlC)
6. dTDP-4-dehydro-β-L-rhamnose + NADPH + Hydrogen Ion => NADP + dTDP-β-L-rhamnose; catalyst: dTDP-4-Dehydrorhamnose reductase, dTDP-4-dehydrorhamnose reductase

Proteins
Phosphomannomutase/phosphoglucomutase (algC, P26276); dTDP-4-dehydrorhamnose 3,5-epimerase (rmlC, Q7AYQ8); dTDP-4-dehydrorhamnose 3,5-epimerase (rmlC, Q9HU21); 3-(3-Hydroxydecanoyloxy)decanoate synthase (rhlA, Q51559); Glucose-1-phosphate thymidylyltransferase; dTDP-glucose 4,6-dehydratase; dTDP-4-dehydrorhamnose reductase; Rhamnosyltransferase chain B; Rhamnosyltransferase 2

Genes in the diagram
rmlA, rmlB, rmlD, rhlB, rhlC

Metabolites
(3R)-3-Hydroxyacyl-[acyl-carrier protein] ; [ACP]; [Acyl-carrier protein]; diRL(8:0(3-OH)/14:1(3-OH,5Z)); dTDP-4-dehydro-6-deoxy-D-glucose; dTDP-4-dehydro-β-L-rhamnose; dTDP-D-glucose; dTDP-β-L-rhamnose; Fatty acid; Glucose 1-phosphate; Glucose 6-phosphate; HAA(8:0(3-OH)/14:1(3-OH,5Z)); Hydrogen Ion; Magnesium; monoRL(8:0(3-OH)/14:1(3-OH,5Z)); NAD; NADP; NADPH; Pyrophosphate; Thymidine 5'-triphosphate; Water

References
PMID 16160828, PMID 10521708, PMID 30919102, PMID 28599506